One subsystem of EMBL GEMs Bacteroides thetaiotaomicron VPI 5482, a genome-scale metabolic model of Bacteroides thetaiotaomicron VPI 5482: 5 reactions and 3 genes.
The model file names no subsystems; reactions are grouped by the subsystem or pathway that their identifiers have in BiGG, VMH, KEGG or MetaCyc, so a group may be only a fragment of its pathway.

1. Imidazole glycerol 3 phosphate synthase, EC 2.4.2.-, 4.1.3.-, 4.3.2.
   L-Glutamine + 5-[(5-phospho-1-deoxyribulos-1-ylamino)methylideneamino]-1-(5-phosphoribosyl)imidazole-4-carboxamide => 5-Amino-1-(5-Phospho-D-ribosyl)imidazole-4-carboxamide + D-erythro-1-(Imidazol-4-yl)glycerol 3-phosphate + L-Glutamate + 2 H+  (cytosol)
   Genes: NP_810291.1

2. Imidazolonepropionase, EC 3.5.2, 3.5.2.7
   H2O + 4-Imidazolone-5-propanoate => N-Formimidoyl-L-glutamate  (cytosol)
   Genes: NP_811604.1

3. 5 deoxyribos 5 ylhomocysteinase, EC 4.4.1.21
   H2O + S-Ribosyl-L-homocysteine => L-Homocysteine + D-Ribose  (cytosol)

4. L methionine R oxide reductase  trdrd
   Reduced thioredoxin + L methionine R oxide => H2O + L-Methionine + Oxidized thioredoxin  (cytosol)
   Genes: NP_811412.1

5. L methionine R oxide  H2O2
   Hydrogen peroxide + L-Methionine => H2O + L methionine R oxide  (cytosol)
   Genes: NP_811412.1

Subsystem: Amino acids and related molecules